Zeatin biosynthesis in Salmonella enterica subsp enterica serovar Agona str 28 O 08
Subsystem of AGORA2 Salmonella enterica subsp enterica serovar Agona str 28 O 08, a genome-scale metabolic model of Salmonella enterica subsp enterica serovar Agona str 28 O 08, version 2.01. It holds 3 reactions and 3 genes.

- ATP + Dimethylallyl diphosphate + proton ⇌ Isopentenyladenosine-5-triphosphate + Diphosphate in the cytosol. 2-Isopentenyl-diphosphate:ATP delta2-isopentenyltransferase, encoded by SA28_RS10415 or WP_000764711.1.
- O-Acetyl-L-serine + trans-Zeatin ⇌ Acetate + proton + Lupinate in the cytosol. O-Acetyl-L-serine acetate-lyase (adding N6-substituted adenine), encoded by WP_001109234.1.
- ADP + Dimethylallyl diphosphate + proton ⇌ Isopnetenyladenosine-5-diphosphate + Diphosphate in the cytosol. 2-Isopentenyl-diphosphate:ADP delta2-isopentenyltransferase, encoded by SA28_RS10415 or WP_000764711.1.

Genes: SA28_RS10415, WP_000764711.1, WP_001109234.1